Anaplerotic Reactions in Achromobacter xylosoxidans
Subsystem of Achromobacter xylosoxidans GCA_034424885.1 (cristalzucsd/Achromobacter_xylosoxidans), a genome-scale metabolic model of Achromobacter xylosoxidans. It holds 8 reactions and 12 genes.
The model file names no subsystems; reactions are grouped by the subsystem or pathway that their identifiers have in BiGG, VMH, KEGG or MetaCyc, so a group may be only a fragment of its pathway.

1. Inorganic triphosphatase, EC 3.6.1.25
   Inorganic triphosphate + H2O -> H+ + Phosphate + Diphosphate  (cytoplasm)
   Genes: G_MDZ5684811__46__1 [MDZ5684811.1] or G_MDZ5684604__46__1 [MDZ5684604.1]

2. Inorganic diphosphatase, EC 3.6.1.1
   Diphosphate + H2O -> H+ + 2 Phosphate  (cytoplasm)
   Genes: G_MDZ5686071__46__1 [MDZ5686071.1]

3. Isocitrate lyase, EC 4.1.3.1
   Isocitrate -> Glyoxylate + Succinate  (cytoplasm)
   Genes: G_MDZ5686594__46__1 [MDZ5686594.1]

4. Malate synthase, EC 2.3.3.9
   Acetyl-CoA + Glyoxylate + H2O -> H+ + L-Malate + Coenzyme A  (cytoplasm)
   Genes: G_MDZ5685222__46__1 [MDZ5685222.1]

5. Malic enzyme (NAD), EC 1.1.1.38, 1.1.1.39
   Nicotinamide adenine dinucleotide + L-Malate -> Pyruvate + Nicotinamide adenine dinucleotide - reduced + CO2  (cytoplasm)
   Genes: G_MDZ5689186__46__1 [MDZ5689186.1] or G_MDZ5684720__46__1 [MDZ5684720.1]

6. Malic enzyme (NADP), EC 1.1.1.40
   L-Malate + Nicotinamide adenine dinucleotide phosphate -> Nicotinamide adenine dinucleotide phosphate - reduced + Pyruvate + CO2  (cytoplasm)
   Genes: G_MDZ5689176__46__1 [MDZ5689176.1] or G_MDZ5689203__46__1 [MDZ5689203.1] or G_MDZ5689150__46__1 [MDZ5689150.1]

7. Phosphoenolpyruvate carboxykinase, EC 4.1.1.49
   ATP + Oxaloacetate -> Phosphoenolpyruvate + ADP + CO2  (cytoplasm)
   Genes: G_MDZ5687483__46__1 [MDZ5687483.1]

8. Phosphoenolpyruvate carboxylase, EC 4.1.1.31
   Phosphoenolpyruvate + H2O + CO2 -> H+ + Phosphate + Oxaloacetate  (cytoplasm)
   Genes: G_MDZ5688366__46__1 [MDZ5688366.1]